Path2Models BMID000000141977: Isoquinoline alkaloid biosynthesis
Organism: Xylella fastidiosa (strain 9a5c)
2 reactions and 2 genes.
The model assigns no subsystems; reactions are grouped by the KEGG pathway of their KEGG reaction, so a group may be only a fragment of its pathway. Arrows are two-way because the pipeline did not curate directions.

1. L-tyrosine:2-oxoglutarate aminotransferase, EC 2.6.1.1, 2.6.1.5, 2.6.1.57, 2.6.1.9
   2-oxoglutarate + L-tyrosine zwitterion ⇌ 3-(4-hydroxyphenyl)pyruvate + L-glutamate  (intracellular)
   Genes: XF2218 or XF0036
   KEGG R00734

2. L-Tyrosine:oxygen oxidoreductase (deaminating), EC 1.4.3.2
   H(+) + H2O + dioxygen + L-tyrosine zwitterion ⇌ H(+) + NH4(+) + 3-(4-hydroxyphenyl)pyruvate + hydrogen peroxide  (intracellular)
   Genes: XF0036 or XF2218
   KEGG R00729